AGORA2 Bacillus cereus SJ1: Exchange/demand reaction
Organism: Bacillus cereus SJ1
204 reactions and 120 genes.

1. Demand for ATP, Cytosolic
   ATP + H2O -> ADP + H+ + phosphate  (cytosol)

2. DNA replication
   -> DNA replication  (cytosol)
   Genes: BCSJ1_RS25895 and BCSJ1_RS18630 and BCSJ1_RS23420 and BCSJ1_RS16730 and (BCSJ1_RS16280 or BCSJ1_RS07950 or BCSJ1_RS00965) and (BCSJ1_RS09040 or BCSJ1_RS16810) and BCSJ1_RS07170 and unknown gene and BCSJ1_RS16365 and (BCSJ1_RS20625 or BCSJ1_RS08910 or BCSJ1_RS20620) and (BCSJ1_RS18625 or BCSJ1_RS08925) and BCSJ1_RS16710 and (BCSJ1_RS08935 or BCSJ1_RS25865) and BCSJ1_RS16375 and unknown genes and BCSJ1_RS25890 and BCSJ1_RS16705 and BCSJ1_RS04965 and unknown gene and (BCSJ1_RS14410 or BCSJ1_RS16725) and unknown gene and BCSJ1_RS23345

3. Protein biosynthesis
   -> Protein biosynthesis  (cytosol)
   Genes: (BCSJ1_RS16330 or BCSJ1_RS07180) and BCSJ1_RS21790 and BCSJ1_RS07190 and BCSJ1_RS13055 and BCSJ1_RS26665 and BCSJ1_RS18710 and BCSJ1_RS26530 and BCSJ1_RS05220 and BCSJ1_RS20865 and (BCSJ1_RS09005 or BCSJ1_RS05380) and BCSJ1_RS22960 and BCSJ1_RS07785 and (BCSJ1_RS10140 or BCSJ1_RS11550) and (BCSJ1_RS08770 or BCSJ1_RS27500) and BCSJ1_RS26515 and BCSJ1_RS26505 and BCSJ1_RS26610 and BCSJ1_RS20660 and BCSJ1_RS18700 and BCSJ1_RS07265 and BCSJ1_RS07260 and unknown gene and BCSJ1_RS16805 and BCSJ1_RS26490 and BCSJ1_RS26585 and BCSJ1_RS07255 and BCSJ1_RS26435 and BCSJ1_RS26395 and BCSJ1_RS26480 and BCSJ1_RS26525 and (BCSJ1_RS23250 or BCSJ1_RS10415) and BCSJ1_RS16815 and (BCSJ1_RS04830 or BCSJ1_RS26640) and BCSJ1_RS26510 and BCSJ1_RS18705 and BCSJ1_RS26615 and (BCSJ1_RS08790 or BCSJ1_RS08990 or BCSJ1_RS23105) and unknown gene and BCSJ1_RS26470 and BCSJ1_RS26560 and BCSJ1_RS07710 and BCSJ1_RS26540 and unknown gene and BCSJ1_RS16830 and BCSJ1_RS26535 and BCSJ1_RS27495 and BCSJ1_RS23450 and BCSJ1_RS26565 and BCSJ1_RS15125 and BCSJ1_RS07775 and BCSJ1_RS26500 and unknown gene and BCSJ1_RS06745 and BCSJ1_RS25825 and (BCSJ1_RS24610 or BCSJ1_RS26485) and BCSJ1_RS26495 and BCSJ1_RS26465 and BCSJ1_RS26440 and BCSJ1_RS23385 and unknown gene and BCSJ1_RS26430 and BCSJ1_RS26620 and BCSJ1_RS26390 and BCSJ1_RS07195 and BCSJ1_RS26545 and (BCSJ1_RS18510 or BCSJ1_RS25350) and BCSJ1_RS26555 and BCSJ1_RS26675 and BCSJ1_RS26520 and BCSJ1_RS26420 and BCSJ1_RS16735 and BCSJ1_RS23295 and BCSJ1_RS26475 and BCSJ1_RS26580 and BCSJ1_RS23365 and BCSJ1_RS23560 and BCSJ1_RS15190

4. RNA transcription
   -> RNA transcription  (cytosol)
   Genes: unknown gene and BCSJ1_RS26425 and BCSJ1_RS04960 and (BCSJ1_RS26595 or BCSJ1_RS24705) and BCSJ1_RS16865 and BCSJ1_RS26600 and BCSJ1_RS23340 and BCSJ1_RS23520 and unknown genes and (BCSJ1_RS16870 or BCSJ1_RS08675) and BCSJ1_RS23380 and BCSJ1_RS16740

Boundary reactions, cytosol, leaves the system: 2-(Hydroxymethyl)phenol; 4-Hydroxy-benzyl alcohol; 5-deoxyribose; 5-Methylthio-D-ribose; S-Adenosyl-4-methylthio-2-oxobutanoate; Hydroquinone; Sodium; Biotin; 5-Deoxyadenosine; [ThiS protein].

Boundary reactions, cytosol, both ways: 4,5-dihydroxy-2,3-pentanedione; Produced biomass; Peptidoglycan polymer (n-1 subunits); Sulfur; Thiocarboxy-[ThiS protein].

Boundary reactions, extracellular space, both ways: 2-Hydroxyphenylacetate; 2-Oxobutanoate; (3,4-dihydroxyphenyl)acetate; 3-Hydroxyphenylacetate; 4-Aminobutanoate; 5-Aminosalicylic Acid (Mesalamine); 5-Fluorouracil; 7-Aminoclonazepam; L-cysteate(1-); Tyr-194 of apo-glycogenin protein (primer for glycogen synthesis); Acetate; N-Acetyl-5-Aminosalicylic Acid; Acetoacetate; Acetaldehyde; N-acetyl-D-glucosamine; N-Acetylisoniazid; (R)-Acetoin; Adenosine; Adenosylcobalamin; L-alanine; L-alanyl-L-aspartate; L-alanyl-L-glutamine; L-alanyl-L-glutamate; L-alanylglycine; L-alanyl-L-histidine; L-alanyl-L-leucine; L-alanyl-L-threonine; 7-Amino Nitrozepam; Arbutin; L-arginine; Arsenobetaine; L-asparagine; arsenite; arsenate; L-aspartate; (R)-3-hydroxybutyrate; R R 2 3 Butanediol; Biotin; Butyrate; butanesulfonate; benzoate; Benzamide; calcium(2+); Cadmium; cellobiose; L-cysteinylglycine; Chloramphenicol; Citrate; Chloride; Carbon dioxide; Co2+; crotonobetaine; Cu2+; L-cysteine; Cytidine; Clonazepam; 2-deoxyadenosine; Deoxycytidine; Gemcitabine; 2,2-Difluorodeoxyuridine; Deoxyguanosine; Deoxyinosine; 2-deoxy-D-ribose; Deoxyuridine; ethanesulfonate; Ethanol; 5-Fluorocytosine; Fe2+; Fe3+; Ferrichrome; Folate; Formate; D-Fructose; galactitol; D-Glucosamine; gamma-butyrobetaine; glycolaldehyde; D-glucose; D-gluconate; L-glutamine; L-glutamate; Glycine; Glycyl-L-asparagine; Glycyl-L-aspartate; glycine betaine; Glycerol; Glycerol 3-phosphate; Gly-Cys; Glycyl-L-glutamine; Glycyl-L-glutamate; glycogen, structure 2 (glycogenin-1,6-{7[1,4-Glc], 4[1,4-Glc]}); glycogen, structure 4 (glycogenin-1,6-{2[1,4-Glc], [1,4-Glc]}); glycogen, structure 5 (glycogenin-2[1,4-Glc]); Glycylleucine; Glycyl-L-methionine; Glycylphenylalanine; Glycylproline; Glycyl-L-tyrosine; proton; Water; Hydrogen sulfide; hexanesulfonate; Hg2+; L-histidine; Hypoxanthine; L-isoleucine; Inosine; Isethionic acid; Isoniazid; potassium; Kestose (2 fru, 1 glc inulin-type fructo-oligosaccharide); Kestopentaose (4 fru, 1 glc inulin-type fructo-oligosaccharide); Kestotetraose (3 fru, 1 glc inulin-type fructo-oligosaccharide); D-lactate; L-lactate; L-leucine; L-lysine; Maltose; Maltohexaose; maltotriose; D-Mannose; methanol; D-Methionine; L-methionine; L-methionyl-L-alanine; L-methionine-R-sulfoxide; L-Methionine Sulfoxide; magnesium; Mn2+; D-Mannitol; Molybdate; 3-(n-Morpholino)Propanesulfonic Acid; Menaquinone 7; Menaquinone 8; methanesulfonate; Sodium; Nicotinate; Nitrosochloramphenicol; Ammonium; NMN; Nitrite; Nitrate; Nitrazepam, Benzalin, Neozepam; O2; Ornithine; Orotate; oxalate(2-); Lead; L-phenylalanine; Protoheme.

Boundary reactions, extracellular space, both ways: hydrogenphosphate; Pimelate; (R)-Pantothenate; Diphosphate; L-proline; Putrescine; Pyruvate; Ubiquinone-8; R406; R788 (Fostamatinib); D-ribose; Riboflavin; Salicin; D-glucitol; L-serine; sulfate; Spermidine; starch, structure 1 (1,6-{7[1,4-Glc], 4[1,4-Glc]}); starch, structure 2 (1,6-{2[1,4-Glc], [1,4-Glc]}); Succinate; Sucrose; sulfoacetate; Taurine; Thiamin; L-threonine; Thymidine; Trehalose; L-tryptophan; L-tyrosine; uracil; Urea; Uridine; L-valine; Xanthine; Zinc.

Genes: BCSJ1_RS25895, BCSJ1_RS18630, BCSJ1_RS23420, BCSJ1_RS16730, BCSJ1_RS16280, BCSJ1_RS07950, BCSJ1_RS00965, BCSJ1_RS09040, BCSJ1_RS16810, BCSJ1_RS07170, BCSJ1_RS16365, BCSJ1_RS20625, BCSJ1_RS08910, BCSJ1_RS20620, BCSJ1_RS18625, BCSJ1_RS08925, BCSJ1_RS16710, BCSJ1_RS08935, BCSJ1_RS25865, BCSJ1_RS16375, BCSJ1_RS25890, BCSJ1_RS16705, BCSJ1_RS04965, BCSJ1_RS14410, BCSJ1_RS16725, BCSJ1_RS23345, BCSJ1_RS16330, BCSJ1_RS07180, BCSJ1_RS21790, BCSJ1_RS07190, BCSJ1_RS13055, BCSJ1_RS26665, BCSJ1_RS18710, BCSJ1_RS26530, BCSJ1_RS05220, BCSJ1_RS20865, BCSJ1_RS09005, BCSJ1_RS05380, BCSJ1_RS22960, BCSJ1_RS07785, BCSJ1_RS10140, BCSJ1_RS11550, BCSJ1_RS08770, BCSJ1_RS27500, BCSJ1_RS26515, BCSJ1_RS26505, BCSJ1_RS26610, BCSJ1_RS20660, BCSJ1_RS18700, BCSJ1_RS07265, BCSJ1_RS07260, BCSJ1_RS16805, BCSJ1_RS26490, BCSJ1_RS26585, BCSJ1_RS07255, BCSJ1_RS26435, BCSJ1_RS26395, BCSJ1_RS26480, BCSJ1_RS26525, BCSJ1_RS23250, BCSJ1_RS10415, BCSJ1_RS16815, BCSJ1_RS04830, BCSJ1_RS26640, BCSJ1_RS26510, BCSJ1_RS18705, BCSJ1_RS26615, BCSJ1_RS08790, BCSJ1_RS08990, BCSJ1_RS23105, BCSJ1_RS26470, BCSJ1_RS26560, BCSJ1_RS07710, BCSJ1_RS26540, BCSJ1_RS16830, BCSJ1_RS26535, BCSJ1_RS27495, BCSJ1_RS23450, BCSJ1_RS26565, BCSJ1_RS15125, BCSJ1_RS07775, BCSJ1_RS26500, BCSJ1_RS06745, BCSJ1_RS25825, BCSJ1_RS24610, BCSJ1_RS26485, BCSJ1_RS26495, BCSJ1_RS26465, BCSJ1_RS26440, BCSJ1_RS23385, BCSJ1_RS26430, BCSJ1_RS26620, BCSJ1_RS26390, BCSJ1_RS07195, BCSJ1_RS26545, BCSJ1_RS18510, BCSJ1_RS25350, BCSJ1_RS26555, BCSJ1_RS26675, BCSJ1_RS26520, BCSJ1_RS26420, BCSJ1_RS16735, BCSJ1_RS23295, BCSJ1_RS26475, BCSJ1_RS26580, BCSJ1_RS23365, BCSJ1_RS23560, BCSJ1_RS15190, BCSJ1_RS26425, BCSJ1_RS04960, BCSJ1_RS26595, BCSJ1_RS24705, BCSJ1_RS16865, BCSJ1_RS26600, BCSJ1_RS23340, BCSJ1_RS23520, BCSJ1_RS16870, BCSJ1_RS08675, BCSJ1_RS23380, BCSJ1_RS16740